AGORA2 Escherichia coli KTE233: Fluorobenzoate degradation
Organism: Escherichia coli KTE233
3 reactions and 1 gene.

reaction | equation | compartment | EC | gene rule | PMID
3FCHDCOR: 3-fluorocyclohexadiene-cis,cis-1,2-diol-1-carboxylate:NAD+oxidoreductase (decarboxylating) | 3-Fluorocyclohexadiene-cis,cis-1,2-diol-1-carboxylate + NAD+ => 3-Fluorocatechol + CO2 + NADH | cytosol | - | WP_000347633.1 | -
4FCHDCOR: 4-fluorocyclohexadiene-cis,cis-1,2-diol-1-carboxylate:NAD+oxidoreductase (decarboxylating) | 4-Fluorocyclohexadiene-cis,cis-1,2-diol-1-carboxylate + NAD+ <=> 4-Fluorocatechol + CO2 + NADH | cytosol | - | WP_000347633.1 | -
5FCHDCOR: 5-Fluorocyclohexadiene-cis,cis-1,2-diol-1-carboxylate:NAD+oxidoreductase (decarboxylating) | 5-Fluorocyclohexadiene-cis,cis-1,2-diol-1-carboxylate + NAD+ <=> 4-Fluorocatechol + CO2 + NADH | cytosol | - | WP_000347633.1 | -